# Cardiolipin Biosynthesis CL(15:0/16:1(9Z)/16:1(9Z)/25:1(9Z)) (PW011788)

Organism: Saccharomyces cerevisiae S288C
Source: YMDB

## Proteins
Probable 1-acyl-sn-glycerol-3-phosphate acyltransferase (SLC1, YDL052C, P33333); Glycerol-3-phosphate O-acyltransferase 1 (GPT1, YBL011W, P32784); Glycerol-3-phosphate O-acyltransferase 2 (GPT2, YKR067W, P36148); Lysophospholipid acyltransferase (ALE1, YOR175C, Q08548); CDP-diacylglycerol--glycerol-3-phosphate 3-phosphatidyltransferase (PGS1, YCL004W, P25578); Phosphatidate cytidylyltransferase (CDS1, YBR029C, P38221); Cardiolipin synthase (CRD1, YDL142C, Q07560); Lipase 5 (TGL5, YOR081C, Q12043); Lipase 4 (TGL4, YKR089C, P36165); Phosphatidylglycerophosphatase GEP4, mitochondrial (GEP4, YHR100C, P38812); Taz1p (N1NWI7); Cld1p (N1P9W4); Mitochondrial distribution and morphology protein 35 (MDM35, YKL053C-A, O60200); Mitochondrial distribution and morphology protein 10 (MDM10, YAL010C, P18409); Maintenance of mitochondrial morphology protein 1 (MMM1, YLL006W, P41800); Mitochondrial distribution and morphology protein 34 (MDM34, YGL219C, P53083); Phosphatidate cytidylyltransferase, mitochondrial (TAM41, YGR046W, P53230); Protein UPS1, mitochondrial (UPS1, YLR193C, Q05776); Lysophosphatidic acid:oleoyl-CoA acyltransferase 1 (LOA1, YPR139C, Q06508); Mitochondrial distribution and morphology protein 12 (MDM12, YOL009C, Q92328)

## Metabolites
Coenzyme A; Glycerol 3-phosphate; Pyrophosphate; LPA(16:0/0:0); Cytidine triphosphate; Palmityl-CoA; Dihydroxyacetone phosphate; Cytidine monophosphate; NADPH; NADP; hexadec-2-enoyl-CoA; palmitoyl-CoA; hydron; water; phosphate; PA(16:0/16:1(9Z)); CL(15:0/16:1(9Z)/16:1(9Z)/25:1(9Z)); 1-MLCL(0:0/16:0/16:0/16:0); 2-MLCL(16:0/16:0/16:0/0:0); CDP-DG(15:0/16:1(9Z)); CDP-DG(16:1(9Z)/25:1(9Z)); PA(15:0/16:1(9Z)); PGP(15:0/16:1(9Z)); PG(15:0/16:1(9Z)); Glycerone phosphate

## Reactions of these enzymes among the pathway's metabolites
1. PA(15:0/16:1(9Z)) + Hydrogen Ion + Cytidine triphosphate => Pyrophosphate + CDP-DG(15:0/16:1(9Z)); enzyme: Phosphatidate cytidylyltransferase (CDS1), Phosphatidate cytidylyltransferase, mitochondrial (TAM41)
2. CDP-DG(15:0/16:1(9Z)) + Glycerol 3-phosphate => PGP(15:0/16:1(9Z)) + Hydrogen Ion + Cytidine monophosphate; enzyme: CDP-diacylglycerol--glycerol-3-phosphate 3-phosphatidyltransferase (PGS1)
3. PGP(15:0/16:1(9Z)) + Water => Phosphate + PG(15:0/16:1(9Z)); enzyme: Phosphatidylglycerophosphatase GEP4, mitochondrial (GEP4)
4. PG(15:0/16:1(9Z)) + CDP-DG(16:1(9Z)/25:1(9Z)) => Cytidine monophosphate + Hydrogen Ion + CL(15:0/16:1(9Z)/16:1(9Z)/25:1(9Z)); enzyme: Cardiolipin synthase (CRD1)
5. CL(15:0/16:1(9Z)/16:1(9Z)/25:1(9Z)) => 1-MLCL(0:0/16:0/16:0/16:0); enzyme: Cld1p (N1P9W4)
6. 2-MLCL(16:0/16:0/16:0/0:0) => CL(15:0/16:1(9Z)/16:1(9Z)/25:1(9Z)); enzyme: Taz1p (N1NWI7)